Bile acid metabolism in Streptococcus agalactiae GB00557
Subsystem of AGORA2 Streptococcus agalactiae GB00557, a genome-scale metabolic model of Streptococcus agalactiae GB00557, version 2.01. It holds 3 reactions and 7 genes.

- Glycodeoxycholic Acid + H2O -> deoxycholic acid + Glycine + H+ in the extracellular space. Glycodeoxycholate hydrolysis by bile salt hydrolase (EC 3.5.1.24), encoded by QOR44_RS00735 [WP_001231504.1] or WP_001254335.1 or QOR44_RS09060 [WP_000842268.1] or SAG0329_RS115795 or SAG0329_RS116815 or WP_001001962.1.
- 3alpha,7alpha,12alpha,24-Tetrahydroxy-5beta-cholestanoyl-CoA + NAD+ <-> 3alpha,7alpha,12alpha-trihydroxy-24-oxo-5beta-cholestan-26-oyl-CoA(4-) + H+ + NADH in the cytosol. rxn03289, encoded by SAG0329_RS113395.
- H2O + Taurodeoxycholic acid -> deoxycholic acid + Taurine in the extracellular space. Taurodeoxycholate hydrolysis by bile salt hydrolase (EC 3.5.1.24), encoded by SAG0329_RS116815 or WP_001001962.1 or SAG0329_RS115795 or QOR44_RS09060 [WP_000842268.1] or QOR44_RS00735 [WP_001231504.1] or WP_001254335.1.

Genes: QOR44_RS00735, WP_001254335.1, QOR44_RS09060, SAG0329_RS115795, SAG0329_RS116815, WP_001001962.1, SAG0329_RS113395